AGORA2 Bacillus cereus MC118: Citric acid cycle
Organism: Bacillus cereus MC118
25 reactions and 32 genes.

reaction | equation | compartment | EC | gene rule | PMID
ACONTa: aconitase (half-reaction A, Citrate hydro-lyase) | Citrate ⇌ cis-Aconitate + H2O | cytosol | 4.2.1.3 | (II1_RS21715 or WP_002160920.1) and II1_RS21715 | -
ACONTb: aconitase (half-reaction B, Isocitrate hydro-lyase) | cis-Aconitate + H2O ⇌ Isocitrate | cytosol | 4.2.1.3 | II1_RS21715 and (WP_002160920.1 or II1_RS21715) | -
ICDHxi: isocitrate dehydrogenase NAD irreversible | Isocitrate + NAD+ → 2-Oxoglutarate + CO2 + NADH | cytosol | - | - | -
OOR2r: 2-oxoglutarate synthase (rev) | CO2 + Reduced ferredoxin + Succinyl-CoA ⇌ 2-Oxoglutarate + CoA + Oxidized ferredoxin + H+ | cytosol | 1.2.7.3 | 1053218.3.439_14.peg or 1053218.3.440_15.peg | -
r0163c: 2-oxoglutarate dehydrogenase | 2-Oxoglutarate + H+ + Thiamine diphosphate → 3-Carboxy-1-hydroxypropyl-ThPP + CO2 | cytosol | 1.2.4.2 | 1053218.3.3103_12.peg or 1053218.3.3104_11.peg | -
3CARLPDH: 3-Carboxy-1-hydroxypropyl-ThPP:lipoamide | 3-Carboxy-1-hydroxypropyl-ThPP + lipoamide ⇌ S-Succinyldihydrolipoamide + Thiamine diphosphate | cytosol | 1.2.4.2 | 1053218.3.3103_12.peg or 1053218.3.3104_11.peg | -
ICDHy: Isocitrate Dehydrogenase (NADP) | Isocitrate + NADP+ → 2-Oxoglutarate + CO2 + NADPH | cytosol | 1.1.1.42 | 1053218.3.1637_7.peg or 1053218.3.5371_7.peg | -
ICL: Isocitrate lyase | Isocitrate → glyoxylate + Succinate | cytosol | 4.1.3.1 | 1053218.3.3241_41.peg | -
SUCD1i: succinate dehydrogenase | FAD + Succinate → FADH2 + Fumarate | cytosol | - | (WP_002015286.1 or II1_RS03465) and (II1_RS03470 or WP_002160314.1) and II1_RS03475 | -
FRD7: fumarate reductase | Fumarate + Ubiquinol-8 → Ubiquinone-8 + Succinate | cytosol | 1.3.99.1 | - | -
SUCDi: succinate dehydrogenase (irreversible) | Ubiquinone-8 + Succinate → Fumarate + Ubiquinol-8 | cytosol | 1.3.5.2 | 1053218.3.1719_32.peg or 1053218.3.1720_27.peg or 1053218.3.1721_28.peg | -
FUM: Fumarase | Fumarate + H2O ⇌ L-malate | cytosol | 4.2.1.2 | 1053218.3.1388_36.peg or 1053218.3.2396_34.peg | -
MALFADOi: (S)-Malate:FAD oxidoreductase, irreversible | FAD + L-malate → FADH2 + Oxaloacetate | cytosol | - | II1_RS26905 or WP_002161383.1 | -
MDH: Malate Dehydrogenase | L-malate + NAD+ ⇌ H+ + NADH + Oxaloacetate | cytosol | 1.1.1.299, 1.1.1.37 | 1053218.3.1636_38.peg | -
OAACLi: ITP oxaloacetate carboxy lyase adding ITP phosphoenolpyruvate forming, irreversible | ITP(3-) + Oxaloacetate → CO2 + IDP(3-) + Phosphoenolpyruvate | cytosol | - | II1_RS08875 or II1_RS25875 or WP_016100341.1 | -
OAASr: Oxaloacetate synthase, reversible | Citrate + CoA + H+ ⇌ Acetyl-CoA + H2O + Oxaloacetate | cytosol | 2.3.3.1, 2.3.3.3, 4.1.3.7 | 1053218.3.1638.peg | -
PPCK: phosphoenolpyruvate carboxykinase | ATP + Oxaloacetate → ADP + CO2 + Phosphoenolpyruvate | cytosol | 4.1.1.49 | II1_RS27985 | -
MDH2: Malate dehydrogenase (ubiquinone 8 as acceptor) | L-malate + Ubiquinone-8 → Oxaloacetate + Ubiquinol-8 | cytosol | 1.1.5.4 | 1053218.3.1419_40.peg | -
MDH3: Malate dehydrogenase (menaquinone 8 as acceptor) | L-malate + Menaquinone 8 → Menaquinol 8 + Oxaloacetate | cytosol | 1.1.5.4 | 1053218.3.1419_40.peg | -
ME1: malic enzyme (NAD) | L-malate + NAD+ → CO2 + NADH + Pyruvate | cytosol | 1.1.1.38 | WP_002158403.1 or II1_RS06745 | -
SUCDimq: succinate dehydrogenase (irreversible) (menaquinone8) | Menaquinone 8 + Succinate → Fumarate + Menaquinol 8 | cytosol | - | 1053218.3.1719_32.peg or 1053218.3.1720_27.peg or 1053218.3.1721_28.peg | -
SUCOAS: succinyl-CoA synthetase (ADP-forming) | ATP + CoA + Succinate ⇌ ADP + phosphate + Succinyl-CoA | cytosol | 6.2.1.5 | 1053218.3.379_21.peg or 1053218.3.380_20.peg | -
r0556ci: succinyl-CoA:enzyme N6-(dihydrolipoyl)lysine S-succinyltransferase, irreversible | dihydrolipoamide + Succinyl-CoA → S-Succinyldihydrolipoamide + CoA | cytosol | - | 1053218.3.3103_12.peg or 1053218.3.3104_11.peg | -
CITL: Citrate Lyase | Citrate → Acetate + Oxaloacetate | cytosol | 4.1.3.6 | - | -
SUCD4: succinate dehyrdogenase | FADH2 + Ubiquinone-8 ⇌ FAD + Ubiquinol-8 | cytosol | 1.3.99.1 | (II1_RS03475 and (II1_RS03470 or WP_002160314.1)) or (WP_002015286.1 or II1_RS03465) | -